CoA synthesis in Escherichia coli 8 0586
Subsystem of AGORA2 Escherichia coli 8 0586, a genome-scale metabolic model of Escherichia coli 8 0586, version 2.01. It holds 13 reactions and 12 genes.

1. ATP:Pantothenate 4-Phosphotransferase (r0578), EC 2.7.1.33
   ATP + pantetheine ⇌ ADP + H+ + Pantetheine 4-phosphate  (cytosol)
   Genes: 1005461.3.5117_7.peg

2. Phosphopantetheine Adenylyltransferase (Ec 2.7.7.3) (PTPAT)
   ATP + H+ + Pantetheine 4-phosphate → Dephospho-CoA + Diphosphate  (cytosol)
   Genes: 1005461.3.4715_15.peg

3. Dephospho Coenzyme A Kinase (DPCOAK), EC 2.7.1.24
   ATP + Dephospho-CoA → ADP + CoA + H+  (cytosol)
   Genes: 1005461.3.345_12.peg

4. 2 dehydropantoate formaldehyde lyase 3 methyl 2 oxobutanoate forming (2DHPL)
   2-Dehydropantoate ⇌ 3-methyl-2-oxobutanoate + formaldehyde  (cytosol)
   Genes: BD70_RS27510

5. 3-methyl-2-oxobutanoate hydroxymethyltransferase (MOHMT), EC 2.1.2.11
   3-methyl-2-oxobutanoate + H2O + 5,10-Methylenetetrahydrofolate → 2-Dehydropantoate + 5,6,7,8-Tetrahydrofolate  (cytosol)
   Genes: 1005461.3.379.peg

6. 2-dehydropantoate 2-reductase (DPR), EC 1.1.1.169
   2-Dehydropantoate + H+ + NADPH → NADP+ + (R)-Pantoate  (cytosol)
   Genes: 1005461.3.734.peg

7. pantothenate synthase (PANTS), EC 6.3.2.1
   beta-alanine + ATP + (R)-Pantoate → AMP + H+ + (R)-Pantothenate + Diphosphate  (cytosol)
   Genes: 1005461.3.378.peg

8. Pantothenate Kinase (PNTK), EC 2.7.1.33
   ATP + (R)-Pantothenate → D-4-Phosphopantothenate + ADP + H+  (cytosol)
   Genes: 1005461.3.5117_7.peg

9. Phosphopantothenate-Cysteine Ligase (PPNCL3), EC 6.3.2.-, 6.3.2.5
   D-4-Phosphopantothenate + ATP + L-cysteine → N-((R)-4-Phosphopantothenoyl)-L-cysteine + AMP + H+ + Diphosphate  (cytosol)
   Genes: BD70_RS25270

10. Phosphopantothenoylcysteine Decarboxylase (PPCDC), EC 4.1.1.36
   N-((R)-4-Phosphopantothenoyl)-L-cysteine + H+ → CO2 + Pantetheine 4-phosphate  (cytosol)
   Genes: 1005461.3.4720.peg

11. (R)-4-Phosphopantothenate:L-Cysteine Ligase Ec:6.3.2.5 (r0671)
   D-4-Phosphopantothenate + CTP + L-cysteine → N-((R)-4-Phosphopantothenoyl)-L-cysteine + CMP + H+ + Diphosphate  (cytosol)
   Genes: 1005461.3.4720.peg

12. acyl-carrier protein synthase (ACPS1), EC 2.7.8.7
   apoprotein + CoA → acyl carrier protein + H+ + adenosine 3,5-bismonophosphate(4-)  (cytosol)
   Genes: BD70_RS19580 or BD70_RS07665

13. [acyl-carrier-protein] phosphodiesterase (ACPpds), EC 3.1.4.14
   acyl carrier protein + H2O → apoprotein + H+ + Pantetheine 4-phosphate  (cytosol)
   Genes: BD70_RS03775